One subsystem of 158847.0 (lanl/friendlyNets), a genome-scale metabolic model of Megamonas hypermegale: 15 reactions and 20 genes.
The model file names no subsystems; reactions are grouped by the subsystem or pathway that their identifiers have in BiGG, VMH, KEGG or MetaCyc, so a group may be only a fragment of its pathway.

1. ATP:oxaloacetate carboxy-lyase (transphosphorylating;phosphoenolpyruvate-forming), EC 4.1.1.49
   Oxaloacetate + ATP → CO2 + Phosphoenolpyruvate + ADP  (cytosol)
   Genes: SNU97527.1

2. 2-phospho-D-glycerate hydro-lyase (phosphoenolpyruvate-forming), EC 4.2.1.11
   2-Phospho-D-glycerate ⇌ H2O + Phosphoenolpyruvate  (cytosol)
   Genes: SNU96896.1

3. Salicin 6-phosphate glucohydrolase, EC 3.2.1.86
   H2O + Salicin-6P → beta-D-Glucose 6-phosphate + Saligenin  (cytosol)
   Genes: SNV02695.1 or SNV04822.1 or SNV02689.1

4. beta-D-Glucose 6-phosphate ketol-isomerase, EC 5.3.1.9
   beta-D-Glucose 6-phosphate ⇌ D-fructose-6-phosphate  (cytosol)
   Genes: SNU93811.1

5. D-Glyceraldehyde-3-phosphate:NAD+ oxidoreductase(phosphorylating), EC 1.2.1.12, 1.2.1.59
   NAD + Phosphate + Glyceraldehyde3-phosphate ⇌ 1,3-Bisphospho-D-glycerate + NADH + H+  (cytosol)
   Genes: SNU97612.1

6. ATP:3-phospho-D-glycerate 1-phosphotransferase, EC 2.7.2.3
   ATP + 3-Phosphoglycerate ⇌ ADP + 1,3-Bisphospho-D-glycerate  (cytosol)
   Genes: SNU97607.1

7. (S)-Lactate:NAD+ oxidoreductase, EC 1.1.1.27
   NAD + L-Lactate ⇌ NADH + Pyruvate + H+  (cytosol)
   Genes: SNU94255.1 or SNV02298.1 or SNU93645.1

8. ATP:pyruvate 2-O-phosphotransferase, EC 2.7.1.40
   ATP + Pyruvate → ADP + Phosphoenolpyruvate + H+  (cytosol)
   Genes: SNU97576.1

9. pyruvate:thiamin diphosphate acetaldehydetransferase (decarboxylating), EC 1.2.4.1, 2.2.1.6, 4.1.1.1
   Pyruvate + TPP + H+ → 2-Hydroxyethyl-ThPP + CO2  (cytosol)
   Genes: SNU99132.1 and SNU99127.1

10. D-glyceraldehyde-3-phosphate aldose-ketose-isomerase, EC 5.3.1.1
   Glyceraldehyde3-phosphate ⇌ Glycerone-phosphate  (cytosol)
   Genes: SNU97600.1

11. Arbutin 6-phosphate glucohydrolase, EC 3.2.1.86
   H2O + Arbutin-6P → Quinol + beta-D-Glucose 6-phosphate  (cytosol)
   Genes: SNV02695.1 or SNV04822.1 or SNV02689.1

12. 2-Phospho-D-glycerate 2,3-phosphomutase, EC 5.4.2.1, 5.4.2.11, 5.4.2.12
   2-Phospho-D-glycerate ⇌ 3-Phosphoglycerate  (cytosol)
   Genes: SNU97593.1 or SNU98022.1

13. Ethanol:NAD+ oxidoreductase, EC 1.1.1.1, 1.1.1.71
   Ethanol + NAD ⇌ NADH + H+ + Acetaldehyde  (cytosol)
   Genes: SNU98900.1

14. Acetaldehyde:NAD+ oxidoreductase, EC 1.2.1.3, 1.2.1.5
   H2O + NAD + Acetaldehyde → NADH + Acetate + 2 H+  (cytosol)
   Genes: SNU95796.1

15. D-glucose 1-epimerase, EC 5.1.3.3
   D-Glucose ⇌ beta-D-Glucose  (cytosol)
   Genes: SNV02776.1

Subsystem: Glycolysis / Gluconeogenesis